Phenylalanine metabolism in Brevibacillus agri BAB-2500
Subsystem of AGORA 1.03 Brevibacillus agri BAB-2500, a genome-scale metabolic model of Brevibacillus agri BAB-2500. It holds 16 reactions and 30 genes.

1. L-Arogenate hydro-lyase, EC 4.2.1.51, 4.2.1.91
   L-Arogenate + H+ -> CO2 + H2O + L-phenylalanine  (cytosol)
   Genes: 1246477.3.peg.4580

2. Phenylalanine Transaminase, EC 2.6.1.1, 2.6.1.5, 2.6.1.57
   2-Oxoglutarate + L-phenylalanine <-> L-glutamate(1-) + keto-phenylpyruvate  (cytosol)
   Genes: 1246477.3.peg.942 or 1246477.3.peg.2604

3. Phenylpyruvate:Oxygen Oxidoreductase (Hydroxylating, Decarboxylating), EC 1.13.11.27
   O2 + keto-phenylpyruvate -> 2-Hydroxyphenylacetate + CO2  (cytosol)
   Genes: ((g.25856.CDS.4624)) or ((g.25856.CDS.4624))

4. 3-deoxy-D-arabino-heptulosonate 7-phosphate synthetase, EC 2.5.1.54
   D-Erythrose 4-phosphate + H2O + Phosphoenolpyruvate -> 2-Dehydro-3-deoxy-D-arabino-heptonate 7-phosphate + phosphate  (cytosol)
   Genes: g.25856.CDS.56

5. 3-dehydroquinate synthase, EC 4.2.3.4
   2-Dehydro-3-deoxy-D-arabino-heptonate 7-phosphate -> 3-Dehydroquinate + phosphate  (cytosol)
   Genes: g.25856.CDS.2821

6. 3-dehydroquinate dehydratase, irreversible, EC 4.2.1.10
   3-Dehydroquinate -> 3-Dehydroshikimate + H2O  (cytosol)
   Genes: g.25856.CDS.693 or g.25856.CDS.4362

7. shikimate dehydrogenase, EC 1.1.1.25, 1.1.1.282
   3-Dehydroshikimate + H+ + NADPH <-> NADP+ + Shikimate  (cytosol)
   Genes: g.25856.CDS.3213

8. shikimate kinase, EC 2.7.1.71
   ATP + Shikimate -> ADP + H+ + Shikimate 5-phosphate  (cytosol)
   Genes: 1246477.3.peg.365

9. 3-phosphoshikimate 1-carboxyvinyltransferase, EC 2.5.1.19
   Phosphoenolpyruvate + Shikimate 5-phosphate <-> 5-O-(1-Carboxyvinyl)-3-phosphoshikimate + phosphate  (cytosol)
   Genes: 1246477.3.peg.2602

10. chorismate synthase, EC 4.2.3.5
   5-O-(1-Carboxyvinyl)-3-phosphoshikimate -> chorismate + phosphate  (cytosol)
   Genes: 1246477.3.peg.2613

11. chorismate mutase, EC 5.4.99.5
   chorismate -> Prephenate  (cytosol)
   Genes: 1246477.3.peg.2611 or 1246477.3.peg.865

12. L-arogenate:2-oxoglutarate aminotransferase
   L-Arogenate + Oxaloacetate <-> L-aspartate(1-) + Prephenate  (cytosol)
   Genes: 1246477.3.peg.1135 or 1246477.3.peg.1205 or 1246477.3.peg.1567 or 1246477.3.peg.2279 or 1246477.3.peg.2604 or 1246477.3.peg.2747 or 1246477.3.peg.2748 or 1246477.3.peg.2798 or 1246477.3.peg.3079 or 1246477.3.peg.3916 or 1246477.3.peg.4307 or 1246477.3.peg.490 or 1246477.3.peg.5127 or 1246477.3.peg.53 or 1246477.3.peg.846 or 1246477.3.peg.909 or 1246477.3.peg.942

13. prephenate dehydratase, EC 4.2.1.51, 4.2.1.91
   H+ + Prephenate -> CO2 + H2O + keto-phenylpyruvate  (cytosol)
   Genes: 1246477.3.peg.3210 or 1246477.3.peg.4580

14. Phenylacetate Coenzyme A Ligase, EC 6.2.1.30
   ATP + CoA + phenylacetate -> AMP + phenylacetyl-CoA(4-) + Diphosphate  (cytosol)

15. predicted multicomponent oxygenase/reductase subunit for phenylacetic acid degradation
   H2O + O2 + phenylacetyl-CoA(4-) -> cis-dihydrodiol derivative of phenylacetyl-CoA  (cytosol)

16. Beta-ketoadipyl-CoA thiolase
   CoA + cis-dihydrodiol derivative of phenylacetyl-CoA + H2O -> Acetyl-CoA + 3-hydroxyadipyl-CoA  (cytosol)

Genes: 1246477.3.peg.4580, 1246477.3.peg.2611, 1246477.3.peg.865, 1246477.3.peg.2613, g.25856.CDS.56, g.25856.CDS.2821, g.25856.CDS.693, g.25856.CDS.4362, 1246477.3.peg.1135, 1246477.3.peg.1205, 1246477.3.peg.1567, 1246477.3.peg.2279, 1246477.3.peg.2604, 1246477.3.peg.2747, 1246477.3.peg.2748, 1246477.3.peg.2798, 1246477.3.peg.3079, 1246477.3.peg.3916, 1246477.3.peg.4307, 1246477.3.peg.490, 1246477.3.peg.5127, 1246477.3.peg.53, 1246477.3.peg.846, 1246477.3.peg.909, 1246477.3.peg.942, 1246477.3.peg.3210, g.25856.CDS.4624, 1246477.3.peg.2602, g.25856.CDS.3213, 1246477.3.peg.365